# D-Amino acid metabolism - Sporosarcina sp. Te-1
KEGG pathway spoo00470
Organism: Sporosarcina sp. Te-1 (Prokaryotes > Bacteria > Bacilli > Sporosarcina)
Derived from the reference map by orthology, which does not show that the pathway is active here.
Class: Metabolism > Metabolism of other amino acids

Reactions
  D-Ornithine <=> 5-Amino-2-oxopentanoic acid. D-Ornithine + 2-Oxo acid <=> 5-Amino-2-oxopentanoic acid + D-Amino acid (R02459, EC 2.6.1.21). Catalysed by D-alanine transaminase: dat (J3U78_00430).
  D-Arginine <=> 5-Guanidino-2-oxopentanoate. D-Arginine + 2-Oxo acid <=> 5-Guanidino-2-oxopentanoate + D-Amino acid (R02924, EC 2.6.1.21). Catalysed by D-alanine transaminase: dat.
  L-Arginine <=> D-Arginine (R00567, EC 5.1.1.10). Catalysed by amino-acid racemase: J3U78_19110.
  L-Alanine <=> D-Alanine (R00401, EC 5.1.1.1). Catalysed by alanine racemase: alr (J3U78_12000).
  D-Alanine <=> Pyruvate. D-Alanine + 2-Oxoglutarate <=> Pyruvate + D-Glutamate (R01148, EC 2.6.1.21). Catalysed by D-alanine transaminase: dat.
  D-Alanine => D-Alanyl-D-alanine. ATP + 2 D-Alanine <=> ADP + Orthophosphate + D-Alanyl-D-alanine (R01150, EC 6.3.2.4). Catalysed by D-alanine-D-alanine ligase: J3U78_12050.
  D-Alanine <=> Pyruvate. D-Amino acid + Pyruvate <=> 2-Oxo acid + D-Alanine (R01344, EC 2.6.1.21). Catalysed by D-alanine transaminase: dat.
  D-Alanine => O-D-Alanyl-poly(ribitol phosphate). ATP + D-Alanine + Poly(ribitol phosphate) <=> AMP + Diphosphate + O-D-Alanyl-poly(ribitol phosphate) (R02718, EC 6.1.1.13). Catalysed by D-alanine--poly(phosphoribitol) ligase subunit 1: dltA (J3U78_03175); D-alanine--poly(phosphoribitol) ligase subunit 2: dltC (J3U78_03165).
  L-Glutamine <=> D-Glutamine (R00579, EC 5.1.1.10). Catalysed by amino-acid racemase: J3U78_19110.
  D-Glutamine => D-Glutamate. D-Glutamine + H2O <=> D-Glutamate + Ammonia (R01579, EC 3.5.1.2). Catalysed by phosphoribosylformylglycinamidine synthase subunit PurQ / glutaminase: purQ (J3U78_10050).
  D-Glutamate => UDP-N-acetylmuramoyl-L-alanyl-D-glutamate. ATP + UDP-N-acetylmuramoyl-L-alanine + D-Glutamate <=> ADP + Orthophosphate + UDP-N-acetylmuramoyl-L-alanyl-D-glutamate (R02783, EC 6.3.2.9). Catalysed by UDP-N-acetylmuramoylalanine--D-glutamate ligase: J3U78_06210.
  N-Acetyl-D-glutamate <=> N-Acetyl-L-glutamate (R13097, EC 5.1.1.25). Catalysed by L-Ala-D/L-Glu epimerase / N-acetyl-D-glutamate racemase: J3U78_08300, J3U78_14325.
  L-Glutamate <=> D-Glutamate (R00260, EC 5.1.1.3). Catalysed by glutamate racemase: racE (J3U78_01190).
  L-Serine <=> D-Serine (R00589, EC 5.1.1.10). Catalysed by amino-acid racemase: J3U78_19110.
  D-Serine <=> Pyruvate. D-Serine <=> Pyruvate + Ammonia (R00221, EC 4.3.1.18). Catalysed by D-serine dehydratase: J3U78_14095.
  L-Ornithine <=> D-Ornithine (R00672, EC 5.1.1.10). Catalysed by amino-acid racemase: J3U78_19110.
  D-Phenylalanine <=> Phenylpyruvate. D-Phenylalanine + 2-Oxoglutarate <=> Phenylpyruvate + D-Glutamate (R01582, EC 2.6.1.21). Catalysed by D-alanine transaminase: dat.
  L-Cysteine <=> D-Cysteine (R00903, EC 5.1.1.10). Catalysed by amino-acid racemase: J3U78_19110.
  LL-2,6-Diaminoheptanedioate <=> meso-2,6-Diaminoheptanedioate (R02735, EC 5.1.1.7). Catalysed by diaminopimelate epimerase: J3U78_02685.
  meso-2,6-Diaminoheptanedioate => L-Lysine. meso-2,6-Diaminoheptanedioate <=> L-Lysine + CO2 (R00451, EC 4.1.1.20). Catalysed by diaminopimelate decarboxylase: lysA (J3U78_05185).
  L-Lysine <=> D-Lysine (R00460, EC 5.1.1.10). Catalysed by amino-acid racemase: J3U78_19110.
  D-Lysine => 6-Amino-2-oxohexanoate. D-Lysine + 2-Oxo acid <=> 6-Amino-2-oxohexanoate + D-Amino acid (R02851, EC 2.6.1.21). Catalysed by D-alanine transaminase: dat.
